wProt1 (hongzhonglu/digital_cell_course): Glycerolipid metabolism (part 3 of 5)
Organism: Saccharomyces cerevisiae S288C
459 reactions and 29 genes.
The model file names no subsystems; reactions are grouped by the subsystem or pathway that their identifiers have in BiGG, VMH, KEGG or MetaCyc, so a group may be only a fragment of its pathway.

- diglyceride (1-16:0, 2-18:1) [endoplasmic reticulum membrane] + phosphatidylethanolamine (1-16:1, 2-16:1) [endoplasmic reticulum membrane] + 0.0802208 prot_P40345 [cytoplasm] → triglyceride (1-16:0, 2-18:1, 3-16:1) [endoplasmic reticulum membrane] + 1-acylglycerophosphoethanolamine (16:1) [endoplasmic reticulum membrane]. PE (1-16:1, 2-16:1) diacylglycerol (1-16:0, 2-18:1) acyltransferase, ER membrane (No1), encoded by LRO1.
- triglyceride (1-16:0, 2-18:1, 3-16:1) [endoplasmic reticulum membrane] + 1-acylglycerophosphoethanolamine (16:1) [endoplasmic reticulum membrane] + 0.0802208 prot_P40345 [cytoplasm] → diglyceride (1-16:0, 2-18:1) [endoplasmic reticulum membrane] + phosphatidylethanolamine (1-16:1, 2-16:1) [endoplasmic reticulum membrane]. PE (1-16:1, 2-16:1) diacylglycerol (1-16:0, 2-18:1) acyltransferase, ER membrane (reversible) (No1), encoded by LRO1.
- diglyceride (1-16:0, 2-18:1) [endoplasmic reticulum membrane] + phosphatidylethanolamine (1-18:0, 2-16:1) [endoplasmic reticulum membrane] + 0.0802208 prot_P40345 [cytoplasm] → triglyceride (1-16:0, 2-18:1, 3-16:1) [endoplasmic reticulum membrane] + 1-acylglycerophosphoethanolamine (18:0) [endoplasmic reticulum membrane]. PE (1-18:0, 2-16:1) diacylglycerol (1-16:0, 2-18:1) acyltransferase, ER membrane (No1), encoded by LRO1.
- triglyceride (1-16:0, 2-18:1, 3-16:1) [endoplasmic reticulum membrane] + 1-acylglycerophosphoethanolamine (18:0) [endoplasmic reticulum membrane] + 0.0802208 prot_P40345 [cytoplasm] → diglyceride (1-16:0, 2-18:1) [endoplasmic reticulum membrane] + phosphatidylethanolamine (1-18:0, 2-16:1) [endoplasmic reticulum membrane]. PE (1-18:0, 2-16:1) diacylglycerol (1-16:0, 2-18:1) acyltransferase, ER membrane (reversible) (No1), encoded by LRO1.
- diglyceride (1-16:0, 2-18:1) [endoplasmic reticulum membrane] + phosphatidylethanolamine (1-18:1, 2-16:1) [endoplasmic reticulum membrane] + 0.0802208 prot_P40345 [cytoplasm] → triglyceride (1-16:0, 2-18:1, 3-16:1) [endoplasmic reticulum membrane] + 1-acylglycerophosphoethanolamine (18:1) [endoplasmic reticulum membrane]. PE (1-18:1, 2-16:1) diacylglycerol (1-16:0, 2-18:1) acyltransferase, ER membrane (No1), encoded by LRO1.
- triglyceride (1-16:0, 2-18:1, 3-16:1) [endoplasmic reticulum membrane] + 1-acylglycerophosphoethanolamine (18:1) [endoplasmic reticulum membrane] + 0.0802208 prot_P40345 [cytoplasm] → diglyceride (1-16:0, 2-18:1) [endoplasmic reticulum membrane] + phosphatidylethanolamine (1-18:1, 2-16:1) [endoplasmic reticulum membrane]. PE (1-18:1, 2-16:1) diacylglycerol (1-16:0, 2-18:1) acyltransferase, ER membrane (reversible) (No1), encoded by LRO1.
- diglyceride (1-16:0, 2-18:1) [endoplasmic reticulum membrane] + phosphatidylethanolamine (1-16:0, 2-18:1) [endoplasmic reticulum membrane] + 0.0802208 prot_P40345 [cytoplasm] → triglyceride (1-16:0, 2-18:1, 3-18:1) [endoplasmic reticulum membrane] + 1-acylglycerophosphoethanolamine (16:0) [endoplasmic reticulum membrane]. PE (1-16:0, 2-18:1) diacylglycerol (1-16:0, 2-18:1) acyltransferase, ER membrane (No1), encoded by LRO1.
- triglyceride (1-16:0, 2-18:1, 3-18:1) [endoplasmic reticulum membrane] + 1-acylglycerophosphoethanolamine (16:1) [endoplasmic reticulum membrane] + 0.0802208 prot_P40345 [cytoplasm] → diglyceride (1-16:0, 2-18:1) [endoplasmic reticulum membrane] + phosphatidylethanolamine (1-16:1, 2-18:1) [endoplasmic reticulum membrane]. PE (1-16:1, 2-18:1) diacylglycerol (1-16:0, 2-18:1) acyltransferase, ER membrane (reversible) (No1), encoded by LRO1.
- diglyceride (1-16:0, 2-18:1) [endoplasmic reticulum membrane] + phosphatidylethanolamine (1-16:1, 2-18:1) [endoplasmic reticulum membrane] + 0.0802208 prot_P40345 [cytoplasm] → triglyceride (1-16:0, 2-18:1, 3-18:1) [endoplasmic reticulum membrane] + 1-acylglycerophosphoethanolamine (16:1) [endoplasmic reticulum membrane]. PE (1-16:1, 2-18:1) diacylglycerol (1-16:0, 2-18:1) acyltransferase, ER membrane (No1), encoded by LRO1.
- triglyceride (1-16:0, 2-18:1, 3-18:1) [endoplasmic reticulum membrane] + 1-acylglycerophosphoethanolamine (18:0) [endoplasmic reticulum membrane] + 0.0802208 prot_P40345 [cytoplasm] → diglyceride (1-16:0, 2-18:1) [endoplasmic reticulum membrane] + phosphatidylethanolamine (1-18:0, 2-18:1) [endoplasmic reticulum membrane]. PE (1-18:0, 2-18:1) diacylglycerol (1-16:0, 2-18:1) acyltransferase, ER membrane (reversible) (No1), encoded by LRO1.
- diglyceride (1-16:0, 2-18:1) [endoplasmic reticulum membrane] + phosphatidylethanolamine (1-18:0, 2-18:1) [endoplasmic reticulum membrane] + 0.0802208 prot_P40345 [cytoplasm] → triglyceride (1-16:0, 2-18:1, 3-18:1) [endoplasmic reticulum membrane] + 1-acylglycerophosphoethanolamine (18:0) [endoplasmic reticulum membrane]. PE (1-18:0, 2-18:1) diacylglycerol (1-16:0, 2-18:1) acyltransferase, ER membrane (No1), encoded by LRO1.
- triglyceride (1-16:0, 2-18:1, 3-18:1) [endoplasmic reticulum membrane] + 1-acylglycerophosphoethanolamine (18:1) [endoplasmic reticulum membrane] + 0.0802208 prot_P40345 [cytoplasm] → diglyceride (1-16:0, 2-18:1) [endoplasmic reticulum membrane] + phosphatidylethanolamine (1-18:1, 2-18:1) [endoplasmic reticulum membrane]. PE (1-18:1, 2-18:1) diacylglycerol (1-16:0, 2-18:1) acyltransferase, ER membrane (reversible) (No1), encoded by LRO1.
- diglyceride (1-16:0, 2-18:1) [endoplasmic reticulum membrane] + phosphatidylethanolamine (1-18:1, 2-18:1) [endoplasmic reticulum membrane] + 0.0802208 prot_P40345 [cytoplasm] → triglyceride (1-16:0, 2-18:1, 3-18:1) [endoplasmic reticulum membrane] + 1-acylglycerophosphoethanolamine (18:1) [endoplasmic reticulum membrane]. PE (1-18:1, 2-18:1) diacylglycerol (1-16:0, 2-18:1) acyltransferase, ER membrane (No1), encoded by LRO1.
- triglyceride (1-16:0, 2-18:1, 3-18:1) [endoplasmic reticulum membrane] + 1-acylglycerophosphocholine (16:0) [endoplasmic reticulum membrane] + 0.0802208 prot_P40345 [cytoplasm] → diglyceride (1-16:0, 2-18:1) [endoplasmic reticulum membrane] + phosphatidylcholine (1-16:0, 2-18:1) [endoplasmic reticulum membrane]. PC (1-16:0, 2-18:1) diacylglycerol (1-16:0, 2-18:1) acyltransferase, ER membrane (reversible) (No1), encoded by LRO1.
- diglyceride (1-16:0, 2-18:1) [endoplasmic reticulum membrane] + phosphatidylcholine (1-16:0, 2-16:1) [endoplasmic reticulum membrane] + 0.0802208 prot_P40345 [cytoplasm] → triglyceride (1-16:0, 2-18:1, 3-16:1) [endoplasmic reticulum membrane] + 1-acylglycerophosphocholine (16:0) [endoplasmic reticulum membrane]. PC (1-16:0, 2-16:1) diacylglycerol (1-16:0, 2-18:1) acyltransferase, ER membrane (No1), encoded by LRO1.
- triglyceride (1-16:0, 2-18:1, 3-16:1) [endoplasmic reticulum membrane] + 1-acylglycerophosphocholine (16:0) [endoplasmic reticulum membrane] + 0.0802208 prot_P40345 [cytoplasm] → diglyceride (1-16:0, 2-18:1) [endoplasmic reticulum membrane] + phosphatidylcholine (1-16:0, 2-16:1) [endoplasmic reticulum membrane]. PC (1-16:0, 2-16:1) diacylglycerol (1-16:0, 2-18:1) acyltransferase, ER membrane (reversible) (No1), encoded by LRO1.
- diglyceride (1-16:0, 2-18:1) [endoplasmic reticulum membrane] + phosphatidylcholine (1-16:1, 2-16:1) [endoplasmic reticulum membrane] + 0.0802208 prot_P40345 [cytoplasm] → triglyceride (1-16:0, 2-18:1, 3-16:1) [endoplasmic reticulum membrane] + 1-acylglycerophosphocholine (16:1) [endoplasmic reticulum membrane]. PC (1-16:1, 2-16:1) diacylglycerol (1-16:0, 2-18:1) acyltransferase, ER membrane (No1), encoded by LRO1.
- triglyceride (1-16:0, 2-18:1, 3-16:1) [endoplasmic reticulum membrane] + 1-acylglycerophosphocholine (16:1) [endoplasmic reticulum membrane] + 0.0802208 prot_P40345 [cytoplasm] → diglyceride (1-16:0, 2-18:1) [endoplasmic reticulum membrane] + phosphatidylcholine (1-16:1, 2-16:1) [endoplasmic reticulum membrane]. PC (1-16:1, 2-16:1) diacylglycerol (1-16:0, 2-18:1) acyltransferase, ER membrane (reversible) (No1), encoded by LRO1.
- diglyceride (1-16:0, 2-18:1) [endoplasmic reticulum membrane] + phosphatidylcholine (1-18:0, 2-16:1) [endoplasmic reticulum membrane] + 0.0802208 prot_P40345 [cytoplasm] → triglyceride (1-16:0, 2-18:1, 3-16:1) [endoplasmic reticulum membrane] + 1-acylglycerophosphocholine (18:0) [endoplasmic reticulum membrane]. PC (1-18:0, 2-16:1) diacylglycerol (1-16:0, 2-18:1) acyltransferase, ER membrane (No1), encoded by LRO1.
- triglyceride (1-16:0, 2-18:1, 3-16:1) [endoplasmic reticulum membrane] + 1-acylglycerophosphocholine (18:0) [endoplasmic reticulum membrane] + 0.0802208 prot_P40345 [cytoplasm] → diglyceride (1-16:0, 2-18:1) [endoplasmic reticulum membrane] + phosphatidylcholine (1-18:0, 2-16:1) [endoplasmic reticulum membrane]. PC (1-18:0, 2-16:1) diacylglycerol (1-16:0, 2-18:1) acyltransferase, ER membrane (reversible) (No1), encoded by LRO1.
- diglyceride (1-16:0, 2-18:1) [endoplasmic reticulum membrane] + phosphatidylcholine (1-18:1, 2-16:1) [endoplasmic reticulum membrane] + 0.0802208 prot_P40345 [cytoplasm] → triglyceride (1-16:0, 2-18:1, 3-16:1) [endoplasmic reticulum membrane] + 1-acylglycerophosphocholine (18:1) [endoplasmic reticulum membrane]. PC (1-18:1, 2-16:1) diacylglycerol (1-16:0, 2-18:1) acyltransferase, ER membrane (No1), encoded by LRO1.
- triglyceride (1-16:0, 2-18:1, 3-16:1) [endoplasmic reticulum membrane] + 1-acylglycerophosphocholine (18:1) [endoplasmic reticulum membrane] + 0.0802208 prot_P40345 [cytoplasm] → diglyceride (1-16:0, 2-18:1) [endoplasmic reticulum membrane] + phosphatidylcholine (1-18:1, 2-16:1) [endoplasmic reticulum membrane]. PC (1-18:1, 2-16:1) diacylglycerol (1-16:0, 2-18:1) acyltransferase, ER membrane (reversible) (No1), encoded by LRO1.
- diglyceride (1-16:0, 2-18:1) [endoplasmic reticulum membrane] + phosphatidylcholine (1-16:0, 2-18:1) [endoplasmic reticulum membrane] + 0.0802208 prot_P40345 [cytoplasm] → triglyceride (1-16:0, 2-18:1, 3-18:1) [endoplasmic reticulum membrane] + 1-acylglycerophosphocholine (16:0) [endoplasmic reticulum membrane]. PC (1-16:0, 2-18:1) diacylglycerol (1-16:0, 2-18:1) acyltransferase, ER membrane (No1), encoded by LRO1.
- triglyceride (1-16:0, 2-18:1, 3-18:1) [endoplasmic reticulum membrane] + 1-acylglycerophosphocholine (16:1) [endoplasmic reticulum membrane] + 0.0802208 prot_P40345 [cytoplasm] → diglyceride (1-16:0, 2-18:1) [endoplasmic reticulum membrane] + phosphatidylcholine (1-16:1, 2-18:1) [endoplasmic reticulum membrane]. PC (1-16:1, 2-18:1) diacylglycerol (1-16:0, 2-18:1) acyltransferase, ER membrane (reversible) (No1), encoded by LRO1.
- diglyceride (1-16:0, 2-18:1) [endoplasmic reticulum membrane] + phosphatidylcholine (1-16:1, 2-18:1) [endoplasmic reticulum membrane] + 0.0802208 prot_P40345 [cytoplasm] → triglyceride (1-16:0, 2-18:1, 3-18:1) [endoplasmic reticulum membrane] + 1-acylglycerophosphocholine (16:1) [endoplasmic reticulum membrane]. PC (1-16:1, 2-18:1) diacylglycerol (1-16:0, 2-18:1) acyltransferase, ER membrane (No1), encoded by LRO1.
- triglyceride (1-16:0, 2-18:1, 3-18:1) [endoplasmic reticulum membrane] + 1-acylglycerophosphocholine (18:0) [endoplasmic reticulum membrane] + 0.0802208 prot_P40345 [cytoplasm] → diglyceride (1-16:0, 2-18:1) [endoplasmic reticulum membrane] + phosphatidylcholine (1-18:0, 2-18:1) [endoplasmic reticulum membrane]. PC (1-18:0, 2-18:1) diacylglycerol (1-16:0, 2-18:1) acyltransferase, ER membrane (reversible) (No1), encoded by LRO1.
- diglyceride (1-16:0, 2-18:1) [endoplasmic reticulum membrane] + phosphatidylcholine (1-18:0, 2-18:1) [endoplasmic reticulum membrane] + 0.0802208 prot_P40345 [cytoplasm] → triglyceride (1-16:0, 2-18:1, 3-18:1) [endoplasmic reticulum membrane] + 1-acylglycerophosphocholine (18:0) [endoplasmic reticulum membrane]. PC (1-18:0, 2-18:1) diacylglycerol (1-16:0, 2-18:1) acyltransferase, ER membrane (No1), encoded by LRO1.
- triglyceride (1-16:0, 2-18:1, 3-18:1) [endoplasmic reticulum membrane] + 1-acylglycerophosphocholine (18:1) [endoplasmic reticulum membrane] + 0.0802208 prot_P40345 [cytoplasm] → diglyceride (1-16:0, 2-18:1) [endoplasmic reticulum membrane] + phosphatidylcholine (1-18:1, 2-18:1) [endoplasmic reticulum membrane]. PC (1-18:1, 2-18:1) diacylglycerol (1-16:0, 2-18:1) acyltransferase, ER membrane (reversible) (No1), encoded by LRO1.
- diglyceride (1-16:1, 2-18:1) [endoplasmic reticulum membrane] + phosphatidylcholine (1-18:1, 2-18:1) [endoplasmic reticulum membrane] + 0.0802208 prot_P40345 [cytoplasm] → triglyceride (1-16:1, 2-18:1, 3-18:1) [endoplasmic reticulum membrane] + 1-acylglycerophosphocholine (18:1) [endoplasmic reticulum membrane]. PC (1-18:1, 2-18:1) diacylglycerol (1-16:1, 2-18:1) acyltransferase, ER membrane (No1), encoded by LRO1.
- triglyceride (1-16:1, 2-18:1, 3-18:1) [endoplasmic reticulum membrane] + 1-acylglycerophosphoethanolamine (16:0) [endoplasmic reticulum membrane] + 0.0802208 prot_P40345 [cytoplasm] → diglyceride (1-16:1, 2-18:1) [endoplasmic reticulum membrane] + phosphatidylethanolamine (1-16:0, 2-18:1) [endoplasmic reticulum membrane]. PE (1-16:0, 2-18:1) diacylglycerol (1-16:1, 2-18:1) acyltransferase, ER membrane (reversible) (No1), encoded by LRO1.
- palmitoyl-CoA + diglyceride (1-16:1, 2-18:1) → pmet_r_2371 in the endoplasmic reticulum membrane. diacylglycerol acyltransferase (1-16:1, 2-18:1, 3-16:0), ER membrane (arm), encoded by ARE1 or ARE2 or DGA1.
- palmitoleoyl-CoA(4-) + diglyceride (1-16:1, 2-18:1) → pmet_r_2379 in the endoplasmic reticulum membrane. diacylglycerol acyltransferase (1-16:1, 2-18:1, 3-16:1), ER membrane (arm), encoded by ARE1 or ARE2 or DGA1.
- stearoyl-CoA + diglyceride (1-16:1, 2-18:1) → pmet_r_2387 in the endoplasmic reticulum membrane. diacylglycerol acyltransferase (1-16:1, 2-18:1, 3-18:0), ER membrane (arm), encoded by ARE1 or ARE2 or DGA1.
- oleoyl-CoA + diglyceride (1-16:1, 2-18:1) → pmet_r_2395 in the endoplasmic reticulum membrane. diacylglycerol acyltransferase (1-16:1, 2-18:1, 3-18:1), ER membrane (arm), encoded by ARE1 or ARE2 or DGA1.
- diglyceride (1-16:1, 2-18:1) [endoplasmic reticulum membrane] + phosphatidylethanolamine (1-16:0, 2-16:1) [endoplasmic reticulum membrane] + 0.0802208 prot_P40345 [cytoplasm] → triglyceride (1-16:1, 2-18:1, 3-16:1) [endoplasmic reticulum membrane] + 1-acylglycerophosphoethanolamine (16:0) [endoplasmic reticulum membrane]. PE (1-16:0, 2-16:1) diacylglycerol (1-16:1, 2-18:1) acyltransferase, ER membrane (No1), encoded by LRO1.
- triglyceride (1-16:1, 2-18:1, 3-16:1) [endoplasmic reticulum membrane] + 1-acylglycerophosphoethanolamine (16:0) [endoplasmic reticulum membrane] + 0.0802208 prot_P40345 [cytoplasm] → diglyceride (1-16:1, 2-18:1) [endoplasmic reticulum membrane] + phosphatidylethanolamine (1-16:0, 2-16:1) [endoplasmic reticulum membrane]. PE (1-16:0, 2-16:1) diacylglycerol (1-16:1, 2-18:1) acyltransferase, ER membrane (reversible) (No1), encoded by LRO1.
- diglyceride (1-16:1, 2-18:1) [endoplasmic reticulum membrane] + phosphatidylethanolamine (1-16:1, 2-16:1) [endoplasmic reticulum membrane] + 0.0802208 prot_P40345 [cytoplasm] → triglyceride (1-16:1, 2-18:1, 3-16:1) [endoplasmic reticulum membrane] + 1-acylglycerophosphoethanolamine (16:1) [endoplasmic reticulum membrane]. PE (1-16:1, 2-16:1) diacylglycerol (1-16:1, 2-18:1) acyltransferase, ER membrane (No1), encoded by LRO1.
- triglyceride (1-16:1, 2-18:1, 3-16:1) [endoplasmic reticulum membrane] + 1-acylglycerophosphoethanolamine (16:1) [endoplasmic reticulum membrane] + 0.0802208 prot_P40345 [cytoplasm] → diglyceride (1-16:1, 2-18:1) [endoplasmic reticulum membrane] + phosphatidylethanolamine (1-16:1, 2-16:1) [endoplasmic reticulum membrane]. PE (1-16:1, 2-16:1) diacylglycerol (1-16:1, 2-18:1) acyltransferase, ER membrane (reversible) (No1), encoded by LRO1.
- diglyceride (1-16:1, 2-18:1) [endoplasmic reticulum membrane] + phosphatidylethanolamine (1-18:0, 2-16:1) [endoplasmic reticulum membrane] + 0.0802208 prot_P40345 [cytoplasm] → triglyceride (1-16:1, 2-18:1, 3-16:1) [endoplasmic reticulum membrane] + 1-acylglycerophosphoethanolamine (18:0) [endoplasmic reticulum membrane]. PE (1-18:0, 2-16:1) diacylglycerol (1-16:1, 2-18:1) acyltransferase, ER membrane (No1), encoded by LRO1.
- triglyceride (1-16:1, 2-18:1, 3-16:1) [endoplasmic reticulum membrane] + 1-acylglycerophosphoethanolamine (18:0) [endoplasmic reticulum membrane] + 0.0802208 prot_P40345 [cytoplasm] → diglyceride (1-16:1, 2-18:1) [endoplasmic reticulum membrane] + phosphatidylethanolamine (1-18:0, 2-16:1) [endoplasmic reticulum membrane]. PE (1-18:0, 2-16:1) diacylglycerol (1-16:1, 2-18:1) acyltransferase, ER membrane (reversible) (No1), encoded by LRO1.
- diglyceride (1-16:1, 2-18:1) [endoplasmic reticulum membrane] + phosphatidylethanolamine (1-18:1, 2-16:1) [endoplasmic reticulum membrane] + 0.0802208 prot_P40345 [cytoplasm] → triglyceride (1-16:1, 2-18:1, 3-16:1) [endoplasmic reticulum membrane] + 1-acylglycerophosphoethanolamine (18:1) [endoplasmic reticulum membrane]. PE (1-18:1, 2-16:1) diacylglycerol (1-16:1, 2-18:1) acyltransferase, ER membrane (No1), encoded by LRO1.
- triglyceride (1-16:1, 2-18:1, 3-16:1) [endoplasmic reticulum membrane] + 1-acylglycerophosphoethanolamine (18:1) [endoplasmic reticulum membrane] + 0.0802208 prot_P40345 [cytoplasm] → diglyceride (1-16:1, 2-18:1) [endoplasmic reticulum membrane] + phosphatidylethanolamine (1-18:1, 2-16:1) [endoplasmic reticulum membrane]. PE (1-18:1, 2-16:1) diacylglycerol (1-16:1, 2-18:1) acyltransferase, ER membrane (reversible) (No1), encoded by LRO1.
- diglyceride (1-16:1, 2-18:1) [endoplasmic reticulum membrane] + phosphatidylethanolamine (1-16:0, 2-18:1) [endoplasmic reticulum membrane] + 0.0802208 prot_P40345 [cytoplasm] → triglyceride (1-16:1, 2-18:1, 3-18:1) [endoplasmic reticulum membrane] + 1-acylglycerophosphoethanolamine (16:0) [endoplasmic reticulum membrane]. PE (1-16:0, 2-18:1) diacylglycerol (1-16:1, 2-18:1) acyltransferase, ER membrane (No1), encoded by LRO1.
- triglyceride (1-16:1, 2-18:1, 3-18:1) [endoplasmic reticulum membrane] + 1-acylglycerophosphoethanolamine (16:1) [endoplasmic reticulum membrane] + 0.0802208 prot_P40345 [cytoplasm] → diglyceride (1-16:1, 2-18:1) [endoplasmic reticulum membrane] + phosphatidylethanolamine (1-16:1, 2-18:1) [endoplasmic reticulum membrane]. PE (1-16:1, 2-18:1) diacylglycerol (1-16:1, 2-18:1) acyltransferase, ER membrane (reversible) (No1), encoded by LRO1.
- diglyceride (1-16:1, 2-18:1) [endoplasmic reticulum membrane] + phosphatidylethanolamine (1-16:1, 2-18:1) [endoplasmic reticulum membrane] + 0.0802208 prot_P40345 [cytoplasm] → triglyceride (1-16:1, 2-18:1, 3-18:1) [endoplasmic reticulum membrane] + 1-acylglycerophosphoethanolamine (16:1) [endoplasmic reticulum membrane]. PE (1-16:1, 2-18:1) diacylglycerol (1-16:1, 2-18:1) acyltransferase, ER membrane (No1), encoded by LRO1.
- triglyceride (1-16:1, 2-18:1, 3-18:1) [endoplasmic reticulum membrane] + 1-acylglycerophosphoethanolamine (18:0) [endoplasmic reticulum membrane] + 0.0802208 prot_P40345 [cytoplasm] → diglyceride (1-16:1, 2-18:1) [endoplasmic reticulum membrane] + phosphatidylethanolamine (1-18:0, 2-18:1) [endoplasmic reticulum membrane]. PE (1-18:0, 2-18:1) diacylglycerol (1-16:1, 2-18:1) acyltransferase, ER membrane (reversible) (No1), encoded by LRO1.
- diglyceride (1-16:1, 2-18:1) [endoplasmic reticulum membrane] + phosphatidylethanolamine (1-18:0, 2-18:1) [endoplasmic reticulum membrane] + 0.0802208 prot_P40345 [cytoplasm] → triglyceride (1-16:1, 2-18:1, 3-18:1) [endoplasmic reticulum membrane] + 1-acylglycerophosphoethanolamine (18:0) [endoplasmic reticulum membrane]. PE (1-18:0, 2-18:1) diacylglycerol (1-16:1, 2-18:1) acyltransferase, ER membrane (No1), encoded by LRO1.
- triglyceride (1-16:1, 2-18:1, 3-18:1) [endoplasmic reticulum membrane] + 1-acylglycerophosphoethanolamine (18:1) [endoplasmic reticulum membrane] + 0.0802208 prot_P40345 [cytoplasm] → diglyceride (1-16:1, 2-18:1) [endoplasmic reticulum membrane] + phosphatidylethanolamine (1-18:1, 2-18:1) [endoplasmic reticulum membrane]. PE (1-18:1, 2-18:1) diacylglycerol (1-16:1, 2-18:1) acyltransferase, ER membrane (reversible) (No1), encoded by LRO1.
- diglyceride (1-16:1, 2-18:1) [endoplasmic reticulum membrane] + phosphatidylethanolamine (1-18:1, 2-18:1) [endoplasmic reticulum membrane] + 0.0802208 prot_P40345 [cytoplasm] → triglyceride (1-16:1, 2-18:1, 3-18:1) [endoplasmic reticulum membrane] + 1-acylglycerophosphoethanolamine (18:1) [endoplasmic reticulum membrane]. PE (1-18:1, 2-18:1) diacylglycerol (1-16:1, 2-18:1) acyltransferase, ER membrane (No1), encoded by LRO1.
- triglyceride (1-16:1, 2-18:1, 3-18:1) [endoplasmic reticulum membrane] + 1-acylglycerophosphocholine (16:0) [endoplasmic reticulum membrane] + 0.0802208 prot_P40345 [cytoplasm] → diglyceride (1-16:1, 2-18:1) [endoplasmic reticulum membrane] + phosphatidylcholine (1-16:0, 2-18:1) [endoplasmic reticulum membrane]. PC (1-16:0, 2-18:1) diacylglycerol (1-16:1, 2-18:1) acyltransferase, ER membrane (reversible) (No1), encoded by LRO1.
- diglyceride (1-16:1, 2-18:1) [endoplasmic reticulum membrane] + phosphatidylcholine (1-16:0, 2-16:1) [endoplasmic reticulum membrane] + 0.0802208 prot_P40345 [cytoplasm] → triglyceride (1-16:1, 2-18:1, 3-16:1) [endoplasmic reticulum membrane] + 1-acylglycerophosphocholine (16:0) [endoplasmic reticulum membrane]. PC (1-16:0, 2-16:1) diacylglycerol (1-16:1, 2-18:1) acyltransferase, ER membrane (No1), encoded by LRO1.
- triglyceride (1-16:1, 2-18:1, 3-16:1) [endoplasmic reticulum membrane] + 1-acylglycerophosphocholine (16:0) [endoplasmic reticulum membrane] + 0.0802208 prot_P40345 [cytoplasm] → diglyceride (1-16:1, 2-18:1) [endoplasmic reticulum membrane] + phosphatidylcholine (1-16:0, 2-16:1) [endoplasmic reticulum membrane]. PC (1-16:0, 2-16:1) diacylglycerol (1-16:1, 2-18:1) acyltransferase, ER membrane (reversible) (No1), encoded by LRO1.
- diglyceride (1-16:1, 2-18:1) [endoplasmic reticulum membrane] + phosphatidylcholine (1-16:1, 2-16:1) [endoplasmic reticulum membrane] + 0.0802208 prot_P40345 [cytoplasm] → triglyceride (1-16:1, 2-18:1, 3-16:1) [endoplasmic reticulum membrane] + 1-acylglycerophosphocholine (16:1) [endoplasmic reticulum membrane]. PC (1-16:1, 2-16:1) diacylglycerol (1-16:1, 2-18:1) acyltransferase, ER membrane (No1), encoded by LRO1.
- triglyceride (1-16:1, 2-18:1, 3-16:1) [endoplasmic reticulum membrane] + 1-acylglycerophosphocholine (16:1) [endoplasmic reticulum membrane] + 0.0802208 prot_P40345 [cytoplasm] → diglyceride (1-16:1, 2-18:1) [endoplasmic reticulum membrane] + phosphatidylcholine (1-16:1, 2-16:1) [endoplasmic reticulum membrane]. PC (1-16:1, 2-16:1) diacylglycerol (1-16:1, 2-18:1) acyltransferase, ER membrane (reversible) (No1), encoded by LRO1.
- diglyceride (1-16:1, 2-18:1) [endoplasmic reticulum membrane] + phosphatidylcholine (1-18:0, 2-16:1) [endoplasmic reticulum membrane] + 0.0802208 prot_P40345 [cytoplasm] → triglyceride (1-16:1, 2-18:1, 3-16:1) [endoplasmic reticulum membrane] + 1-acylglycerophosphocholine (18:0) [endoplasmic reticulum membrane]. PC (1-18:0, 2-16:1) diacylglycerol (1-16:1, 2-18:1) acyltransferase, ER membrane (No1), encoded by LRO1.
- triglyceride (1-16:1, 2-18:1, 3-16:1) [endoplasmic reticulum membrane] + 1-acylglycerophosphocholine (18:0) [endoplasmic reticulum membrane] + 0.0802208 prot_P40345 [cytoplasm] → diglyceride (1-16:1, 2-18:1) [endoplasmic reticulum membrane] + phosphatidylcholine (1-18:0, 2-16:1) [endoplasmic reticulum membrane]. PC (1-18:0, 2-16:1) diacylglycerol (1-16:1, 2-18:1) acyltransferase, ER membrane (reversible) (No1), encoded by LRO1.
- diglyceride (1-16:1, 2-18:1) [endoplasmic reticulum membrane] + phosphatidylcholine (1-18:1, 2-16:1) [endoplasmic reticulum membrane] + 0.0802208 prot_P40345 [cytoplasm] → triglyceride (1-16:1, 2-18:1, 3-16:1) [endoplasmic reticulum membrane] + 1-acylglycerophosphocholine (18:1) [endoplasmic reticulum membrane]. PC (1-18:1, 2-16:1) diacylglycerol (1-16:1, 2-18:1) acyltransferase, ER membrane (No1), encoded by LRO1.
- triglyceride (1-16:1, 2-18:1, 3-16:1) [endoplasmic reticulum membrane] + 1-acylglycerophosphocholine (18:1) [endoplasmic reticulum membrane] + 0.0802208 prot_P40345 [cytoplasm] → diglyceride (1-16:1, 2-18:1) [endoplasmic reticulum membrane] + phosphatidylcholine (1-18:1, 2-16:1) [endoplasmic reticulum membrane]. PC (1-18:1, 2-16:1) diacylglycerol (1-16:1, 2-18:1) acyltransferase, ER membrane (reversible) (No1), encoded by LRO1.
- diglyceride (1-16:1, 2-18:1) [endoplasmic reticulum membrane] + phosphatidylcholine (1-16:0, 2-18:1) [endoplasmic reticulum membrane] + 0.0802208 prot_P40345 [cytoplasm] → triglyceride (1-16:1, 2-18:1, 3-18:1) [endoplasmic reticulum membrane] + 1-acylglycerophosphocholine (16:0) [endoplasmic reticulum membrane]. PC (1-16:0, 2-18:1) diacylglycerol (1-16:1, 2-18:1) acyltransferase, ER membrane (No1), encoded by LRO1.
- triglyceride (1-16:1, 2-18:1, 3-18:1) [endoplasmic reticulum membrane] + 1-acylglycerophosphocholine (16:1) [endoplasmic reticulum membrane] + 0.0802208 prot_P40345 [cytoplasm] → diglyceride (1-16:1, 2-18:1) [endoplasmic reticulum membrane] + phosphatidylcholine (1-16:1, 2-18:1) [endoplasmic reticulum membrane]. PC (1-16:1, 2-18:1) diacylglycerol (1-16:1, 2-18:1) acyltransferase, ER membrane (reversible) (No1), encoded by LRO1.
- diglyceride (1-16:1, 2-18:1) [endoplasmic reticulum membrane] + phosphatidylcholine (1-16:1, 2-18:1) [endoplasmic reticulum membrane] + 0.0802208 prot_P40345 [cytoplasm] → triglyceride (1-16:1, 2-18:1, 3-18:1) [endoplasmic reticulum membrane] + 1-acylglycerophosphocholine (16:1) [endoplasmic reticulum membrane]. PC (1-16:1, 2-18:1) diacylglycerol (1-16:1, 2-18:1) acyltransferase, ER membrane (No1), encoded by LRO1.
- triglyceride (1-16:1, 2-18:1, 3-18:1) [endoplasmic reticulum membrane] + 1-acylglycerophosphocholine (18:0) [endoplasmic reticulum membrane] + 0.0802208 prot_P40345 [cytoplasm] → diglyceride (1-16:1, 2-18:1) [endoplasmic reticulum membrane] + phosphatidylcholine (1-18:0, 2-18:1) [endoplasmic reticulum membrane]. PC (1-18:0, 2-18:1) diacylglycerol (1-16:1, 2-18:1) acyltransferase, ER membrane (reversible) (No1), encoded by LRO1.
- diglyceride (1-16:1, 2-18:1) [endoplasmic reticulum membrane] + phosphatidylcholine (1-18:0, 2-18:1) [endoplasmic reticulum membrane] + 0.0802208 prot_P40345 [cytoplasm] → triglyceride (1-16:1, 2-18:1, 3-18:1) [endoplasmic reticulum membrane] + 1-acylglycerophosphocholine (18:0) [endoplasmic reticulum membrane]. PC (1-18:0, 2-18:1) diacylglycerol (1-16:1, 2-18:1) acyltransferase, ER membrane (No1), encoded by LRO1.
- triglyceride (1-16:1, 2-18:1, 3-18:1) [endoplasmic reticulum membrane] + 1-acylglycerophosphocholine (18:1) [endoplasmic reticulum membrane] + 0.0802208 prot_P40345 [cytoplasm] → diglyceride (1-16:1, 2-18:1) [endoplasmic reticulum membrane] + phosphatidylcholine (1-18:1, 2-18:1) [endoplasmic reticulum membrane]. PC (1-18:1, 2-18:1) diacylglycerol (1-16:1, 2-18:1) acyltransferase, ER membrane (reversible) (No1), encoded by LRO1.
- diglyceride (1-18:0, 2-18:1) [endoplasmic reticulum membrane] + phosphatidylcholine (1-18:1, 2-18:1) [endoplasmic reticulum membrane] + 0.0802208 prot_P40345 [cytoplasm] → triglyceride (1-18:0, 2-18:1, 3-18:1) [endoplasmic reticulum membrane] + 1-acylglycerophosphocholine (18:1) [endoplasmic reticulum membrane]. PC (1-18:1, 2-18:1) diacylglycerol (1-18:0, 2-18:1) acyltransferase, ER membrane (No1), encoded by LRO1.
- triglyceride (1-18:0, 2-18:1, 3-18:1) [endoplasmic reticulum membrane] + 1-acylglycerophosphoethanolamine (16:0) [endoplasmic reticulum membrane] + 0.0802208 prot_P40345 [cytoplasm] → diglyceride (1-18:0, 2-18:1) [endoplasmic reticulum membrane] + phosphatidylethanolamine (1-16:0, 2-18:1) [endoplasmic reticulum membrane]. PE (1-16:0, 2-18:1) diacylglycerol (1-18:0, 2-18:1) acyltransferase, ER membrane (reversible) (No1), encoded by LRO1.
- palmitoyl-CoA + diglyceride (1-18:0, 2-18:1) → pmet_r_2373 in the endoplasmic reticulum membrane. diacylglycerol acyltransferase (1-18:0, 2-18:1, 3-16:0), ER membrane (arm), encoded by ARE1 or ARE2 or DGA1.
- palmitoleoyl-CoA(4-) + diglyceride (1-18:0, 2-18:1) → pmet_r_2381 in the endoplasmic reticulum membrane. diacylglycerol acyltransferase (1-18:0, 2-18:1, 3-16:1), ER membrane (arm), encoded by ARE1 or ARE2 or DGA1.
- stearoyl-CoA + diglyceride (1-18:0, 2-18:1) → pmet_r_2389 in the endoplasmic reticulum membrane. diacylglycerol acyltransferase (1-18:0, 2-18:1, 3-18:0), ER membrane (arm), encoded by ARE1 or ARE2 or DGA1.
- oleoyl-CoA + diglyceride (1-18:0, 2-18:1) → pmet_r_2397 in the endoplasmic reticulum membrane. diacylglycerol acyltransferase (1-18:0, 2-18:1, 3-18:1), ER membrane (arm), encoded by ARE1 or ARE2 or DGA1.
- diglyceride (1-18:0, 2-18:1) [endoplasmic reticulum membrane] + phosphatidylethanolamine (1-16:0, 2-16:1) [endoplasmic reticulum membrane] + 0.0802208 prot_P40345 [cytoplasm] → triglyceride (1-18:0, 2-18:1, 3-16:1) [endoplasmic reticulum membrane] + 1-acylglycerophosphoethanolamine (16:0) [endoplasmic reticulum membrane]. PE (1-16:0, 2-16:1) diacylglycerol (1-18:0, 2-18:1) acyltransferase, ER membrane (No1), encoded by LRO1.
- triglyceride (1-18:0, 2-18:1, 3-16:1) [endoplasmic reticulum membrane] + 1-acylglycerophosphoethanolamine (16:0) [endoplasmic reticulum membrane] + 0.0802208 prot_P40345 [cytoplasm] → diglyceride (1-18:0, 2-18:1) [endoplasmic reticulum membrane] + phosphatidylethanolamine (1-16:0, 2-16:1) [endoplasmic reticulum membrane]. PE (1-16:0, 2-16:1) diacylglycerol (1-18:0, 2-18:1) acyltransferase, ER membrane (reversible) (No1), encoded by LRO1.
- diglyceride (1-18:0, 2-18:1) [endoplasmic reticulum membrane] + phosphatidylethanolamine (1-16:1, 2-16:1) [endoplasmic reticulum membrane] + 0.0802208 prot_P40345 [cytoplasm] → triglyceride (1-18:0, 2-18:1, 3-16:1) [endoplasmic reticulum membrane] + 1-acylglycerophosphoethanolamine (16:1) [endoplasmic reticulum membrane]. PE (1-16:1, 2-16:1) diacylglycerol (1-18:0, 2-18:1) acyltransferase, ER membrane (No1), encoded by LRO1.
- triglyceride (1-18:0, 2-18:1, 3-16:1) [endoplasmic reticulum membrane] + 1-acylglycerophosphoethanolamine (16:1) [endoplasmic reticulum membrane] + 0.0802208 prot_P40345 [cytoplasm] → diglyceride (1-18:0, 2-18:1) [endoplasmic reticulum membrane] + phosphatidylethanolamine (1-16:1, 2-16:1) [endoplasmic reticulum membrane]. PE (1-16:1, 2-16:1) diacylglycerol (1-18:0, 2-18:1) acyltransferase, ER membrane (reversible) (No1), encoded by LRO1.
- diglyceride (1-18:0, 2-18:1) [endoplasmic reticulum membrane] + phosphatidylethanolamine (1-18:0, 2-16:1) [endoplasmic reticulum membrane] + 0.0802208 prot_P40345 [cytoplasm] → triglyceride (1-18:0, 2-18:1, 3-16:1) [endoplasmic reticulum membrane] + 1-acylglycerophosphoethanolamine (18:0) [endoplasmic reticulum membrane]. PE (1-18:0, 2-16:1) diacylglycerol (1-18:0, 2-18:1) acyltransferase, ER membrane (No1), encoded by LRO1.
- triglyceride (1-18:0, 2-18:1, 3-16:1) [endoplasmic reticulum membrane] + 1-acylglycerophosphoethanolamine (18:0) [endoplasmic reticulum membrane] + 0.0802208 prot_P40345 [cytoplasm] → diglyceride (1-18:0, 2-18:1) [endoplasmic reticulum membrane] + phosphatidylethanolamine (1-18:0, 2-16:1) [endoplasmic reticulum membrane]. PE (1-18:0, 2-16:1) diacylglycerol (1-18:0, 2-18:1) acyltransferase, ER membrane (reversible) (No1), encoded by LRO1.
- diglyceride (1-18:0, 2-18:1) [endoplasmic reticulum membrane] + phosphatidylethanolamine (1-18:1, 2-16:1) [endoplasmic reticulum membrane] + 0.0802208 prot_P40345 [cytoplasm] → triglyceride (1-18:0, 2-18:1, 3-16:1) [endoplasmic reticulum membrane] + 1-acylglycerophosphoethanolamine (18:1) [endoplasmic reticulum membrane]. PE (1-18:1, 2-16:1) diacylglycerol (1-18:0, 2-18:1) acyltransferase, ER membrane (No1), encoded by LRO1.
- triglyceride (1-18:0, 2-18:1, 3-16:1) [endoplasmic reticulum membrane] + 1-acylglycerophosphoethanolamine (18:1) [endoplasmic reticulum membrane] + 0.0802208 prot_P40345 [cytoplasm] → diglyceride (1-18:0, 2-18:1) [endoplasmic reticulum membrane] + phosphatidylethanolamine (1-18:1, 2-16:1) [endoplasmic reticulum membrane]. PE (1-18:1, 2-16:1) diacylglycerol (1-18:0, 2-18:1) acyltransferase, ER membrane (reversible) (No1), encoded by LRO1.
- diglyceride (1-18:0, 2-18:1) [endoplasmic reticulum membrane] + phosphatidylethanolamine (1-16:0, 2-18:1) [endoplasmic reticulum membrane] + 0.0802208 prot_P40345 [cytoplasm] → triglyceride (1-18:0, 2-18:1, 3-18:1) [endoplasmic reticulum membrane] + 1-acylglycerophosphoethanolamine (16:0) [endoplasmic reticulum membrane]. PE (1-16:0, 2-18:1) diacylglycerol (1-18:0, 2-18:1) acyltransferase, ER membrane (No1), encoded by LRO1.